Pathway: Biosynthesis of amino acids - Metabacillus sediminilitoris
KEGG pathway msem01230
Organism: Metabacillus sediminilitoris (Prokaryotes > Bacteria > Bacilli > Metabacillus)
Projected from a reference pathway through KEGG orthologs, so not all of it need apply to this organism.
Class: Pathway map

This map presents a modular architecture of the biosynthesis pathways of twenty amino acids, which may be viewed as consisting of the core part and its extensions. The core part is the KEGG module for conversion of three-carbon compounds from glyceraldehyde-3P to pyruvate, together with the pathways around serine and glycine. This KEGG module is the most conserved one in the KEGG MODULE database and is found in almost all the completely sequenced genomes. The extensions are the pathways containing the reaction modules RM001, RM033, RM032, and RM002 for biosynthesis of branched-chain amino acids (left) and basic amino acids (bottom), and the pathways for biosynthesis of histidine and aromatic amino acids (top right). It is interesting to note that the so-called essential amino acids that cannot be synthesized in human and other organisms generally appear in these extensions. Furthermore, the bottom extension of basic amino acids appears to be most divergent containing multiple pathways for lysine biosynthesis and multiple gene sets for arginine biosynthesis.

Valine/isoleucine biosynthesis, pyruvate => valine / 2-oxobutanoate => isoleucine (module M00019, complete in this genome):
(1) Pyruvate => (S)-2-Acetolactate. (S)-2-Acetolactate + CO2 <=> 2 Pyruvate (R00226, EC 2.2.1.6). Catalysed by acetolactate synthase I/II/III large subunit: GMB29_08070, GMB29_10205, ilvB (GMB29_20570); acetolactate synthase I/III small subunit: ilvN (GMB29_20565).
(2) (S)-2-Acetolactate <=> 3-Hydroxy-3-methyl-2-oxobutanoic acid (R05071, EC 1.1.1.86). Catalysed by ketol-acid reductoisomerase: ilvC (GMB29_20560).
(3) 3-Hydroxy-3-methyl-2-oxobutanoic acid => (R)-2,3-Dihydroxy-3-methylbutanoate. (R)-2,3-Dihydroxy-3-methylbutanoate + NADP+ <=> 3-Hydroxy-3-methyl-2-oxobutanoic acid + NADPH + H+ (R04440, EC 1.1.1.86). Catalysed by ketol-acid reductoisomerase: ilvC.
- Alternative to steps 2-3: (S)-2-Acetolactate => (R)-2,3-Dihydroxy-3-methylbutanoate. (R)-2,3-Dihydroxy-3-methylbutanoate + NADP+ <=> (S)-2-Acetolactate + NADPH + H+ (R04439, EC 1.1.1.86). Catalysed by ketol-acid reductoisomerase: ilvC.
(4) (R)-2,3-Dihydroxy-3-methylbutanoate => 3-Methyl-2-oxobutanoic acid. (R)-2,3-Dihydroxy-3-methylbutanoate <=> 3-Methyl-2-oxobutanoic acid + H2O (R04441, EC 4.2.1.9). Catalysed by dihydroxy-acid dehydratase: GMB29_13515, ilvD (GMB29_13580).
(5) 3-Methyl-2-oxobutanoic acid <=> L-Valine. L-Valine + 2-Oxoglutarate <=> 3-Methyl-2-oxobutanoic acid + L-Glutamate (R01214, EC 2.6.1.42). Catalysed by branched-chain amino acid aminotransferase: GMB29_12815.
(6) New starting compound: 2-Oxobutanoate => (S)-2-Aceto-2-hydroxybutanoate. Pyruvate + 2-Oxobutanoate <=> (S)-2-Aceto-2-hydroxybutanoate + CO2 (R08648, EC 2.2.1.6). Catalysed by acetolactate synthase I/II/III large subunit: GMB29_08070, GMB29_10205, ilvB; acetolactate synthase I/III small subunit: ilvN.
(7) (S)-2-Aceto-2-hydroxybutanoate <=> (R)-3-Hydroxy-3-methyl-2-oxopentanoate (R05069, EC 1.1.1.86). Catalysed by ketol-acid reductoisomerase: ilvC.
(8) (R)-3-Hydroxy-3-methyl-2-oxopentanoate => (R)-2,3-Dihydroxy-3-methylpentanoate. (R)-2,3-Dihydroxy-3-methylpentanoate + NADP+ <=> (R)-3-Hydroxy-3-methyl-2-oxopentanoate + NADPH + H+ (R05068, EC 1.1.1.86). Catalysed by ketol-acid reductoisomerase: ilvC.
(9) (R)-2,3-Dihydroxy-3-methylpentanoate => (S)-3-Methyl-2-oxopentanoic acid. (R)-2,3-Dihydroxy-3-methylpentanoate <=> (S)-3-Methyl-2-oxopentanoic acid + H2O (R05070, EC 4.2.1.9). Catalysed by dihydroxy-acid dehydratase: GMB29_13515, ilvD.
(10) (S)-3-Methyl-2-oxopentanoic acid <=> L-Isoleucine. L-Isoleucine + 2-Oxoglutarate <=> (S)-3-Methyl-2-oxopentanoic acid + L-Glutamate (R02199, EC 2.6.1.42). Catalysed by branched-chain amino acid aminotransferase: GMB29_12815.

Lysine biosynthesis, acetyl-DAP pathway, aspartate => lysine (module M00525, complete in this genome):
(1) L-Aspartate => 4-Phospho-L-aspartate. ATP + L-Aspartate <=> ADP + 4-Phospho-L-aspartate (R00480, EC 2.7.2.4). Catalysed by aspartate kinase: GMB29_02175, dapG (GMB29_17140), GMB29_20635.
(2) 4-Phospho-L-aspartate => L-Aspartate 4-semialdehyde. L-Aspartate 4-semialdehyde + Orthophosphate + NADP+ <=> 4-Phospho-L-aspartate + NADPH + H+ (R02291, EC 1.2.1.11). Catalysed by aspartate-semialdehyde dehydrogenase: asd (GMB29_17145).
(3) L-Aspartate 4-semialdehyde => (2S,4S)-4-Hydroxy-2,3,4,5-tetrahydrodipicolinate. L-Aspartate 4-semialdehyde + Pyruvate <=> (2S,4S)-4-Hydroxy-2,3,4,5-tetrahydrodipicolinate + H2O (R10147, EC 4.3.3.7). Catalysed by 4-hydroxy-tetrahydrodipicolinate synthase: hpaI (GMB29_05735), dapA (GMB29_12330), dapA (GMB29_12650), dapA (GMB29_17135).
(4) (2S,4S)-4-Hydroxy-2,3,4,5-tetrahydrodipicolinate => 2,3,4,5-Tetrahydrodipicolinate. 2,3,4,5-Tetrahydrodipicolinate + NAD+ + H2O <=> (2S,4S)-4-Hydroxy-2,3,4,5-tetrahydrodipicolinate + NADH + H+ (R04198, EC 1.17.1.8). Catalysed by 4-hydroxy-tetrahydrodipicolinate reductase: GMB29_16450. Alternatively: 2,3,4,5-Tetrahydrodipicolinate + NADP+ + H2O <=> (2S,4S)-4-Hydroxy-2,3,4,5-tetrahydrodipicolinate + NADPH + H+ (R04199, EC 1.17.1.8). Catalysed by 4-hydroxy-tetrahydrodipicolinate reductase: GMB29_16450.
(5) 2,3,4,5-Tetrahydrodipicolinate => N-Acetyl-L-2-amino-6-oxopimelate. 2,3,4,5-Tetrahydrodipicolinate + Acetyl-CoA + H2O <=> N-Acetyl-L-2-amino-6-oxopimelate + CoA (R04364, EC 2.3.1.89). Catalysed by tetrahydrodipicolinate N-acetyltransferase: dapD (GMB29_18545).
(6) N-Acetyl-L-2-amino-6-oxopimelate => N6-Acetyl-LL-2,6-diaminoheptanedioate. N6-Acetyl-LL-2,6-diaminoheptanedioate + 2-Oxoglutarate <=> N-Acetyl-L-2-amino-6-oxopimelate + L-Glutamate (R04467, EC 2.6.1.-). Catalysed by aminotransferase: GMB29_16910.
(7) N6-Acetyl-LL-2,6-diaminoheptanedioate => LL-2,6-Diaminoheptanedioate. N6-Acetyl-LL-2,6-diaminoheptanedioate + H2O <=> Acetate + LL-2,6-Diaminoheptanedioate (R02733, EC 3.5.1.47). Catalysed by N-acetyldiaminopimelate deacetylase: GMB29_18540.
(8) LL-2,6-Diaminoheptanedioate <=> meso-2,6-Diaminoheptanedioate (R02735, EC 5.1.1.7). Catalysed by diaminopimelate epimerase: GMB29_22980.
(9) meso-2,6-Diaminoheptanedioate => L-Lysine. meso-2,6-Diaminoheptanedioate <=> L-Lysine + CO2 (R00451, EC 4.1.1.20). Catalysed by diaminopimelate decarboxylase: lysA (GMB29_18640).

Methionine biosynthesis, aspartate => homoserine => methionine (module M00017, complete in this genome):
(1) L-Aspartate => 4-Phospho-L-aspartate. Reaction R00480 (GMB29_02175, dapG, GMB29_20635), as in step 1 of module M00525.
(2) 4-Phospho-L-aspartate => L-Aspartate 4-semialdehyde. Reaction R02291 (asd), as in step 2 of module M00525.
(3) L-Aspartate 4-semialdehyde => L-Homoserine. L-Homoserine + NAD+ <=> L-Aspartate 4-semialdehyde + NADH + H+ (R01773, EC 1.1.1.3). Catalysed by homoserine dehydrogenase: GMB29_22060, GMB29_23015. Alternatively: L-Homoserine + NADP+ <=> L-Aspartate 4-semialdehyde + NADPH + H+ (R01775, EC 1.1.1.3). Catalysed by homoserine dehydrogenase: GMB29_22060, GMB29_23015.
(4) L-Homoserine => O-Succinyl-L-homoserine. Succinyl-CoA + L-Homoserine <=> CoA + O-Succinyl-L-homoserine (R01777, EC 2.3.1.46). Catalysed by homoserine O-succinyltransferase/O-acetyltransferase: metA (GMB29_16075).
(5) O-Succinyl-L-homoserine => L-Cystathionine. O-Succinyl-L-homoserine + L-Cysteine <=> L-Cystathionine + Succinate (R03260, EC 2.5.1.48). Catalysed by cystathionine gamma-synthase: GMB29_05310, GMB29_22070.
(6) From the product of step 3: L-Homoserine => O-Phospho-L-homoserine. ATP + L-Homoserine <=> ADP + O-Phospho-L-homoserine (R01771, EC 2.7.1.39). Catalysed by homoserine kinase: GMB29_23005.
(7) O-Phospho-L-homoserine => L-Cystathionine. Reaction R13363. No gene is listed for this step.
(8) L-Cystathionine => L-Homocysteine. L-Cystathionine + H2O <=> L-Homocysteine + Ammonia + Pyruvate (R01286, EC 4.4.1.13). Catalysed by cysteine-S-conjugate beta-lyase: metC (GMB29_05315); cysteine-S-conjugate beta-lyase: GMB29_10480, GMB29_22715.
(9) L-Homocysteine => L-Methionine. 5-Methyltetrahydrofolate + L-Homocysteine <=> Tetrahydrofolate + L-Methionine (R00946, EC 2.1.1.13). Catalysed by 5-methyltetrahydrofolate--homocysteine methyltransferase: metH (GMB29_04720); methionine synthase / methylenetetrahydrofolate reductase (NADH): GMB29_04725. Alternatively: 5-Methyltetrahydropteroyltri-L-glutamate + L-Homocysteine <=> Tetrahydropteroyltri-L-glutamate + L-Methionine (R04405, EC 2.1.1.14). Catalysed by 5-methyltetrahydropteroyltriglutamate--homocysteine methyltransferase: metE (GMB29_14060).

Histidine biosynthesis, PRPP => histidine (module M00026, complete in this genome):
(1) 5-Phospho-alpha-D-ribose 1-diphosphate => 1-(5-Phospho-D-ribosyl)-ATP. 1-(5-Phospho-D-ribosyl)-ATP + Diphosphate <=> ATP + 5-Phospho-alpha-D-ribose 1-diphosphate (R01071, EC 2.4.2.17). Catalysed by ATP phosphoribosyltransferase: GMB29_24025; ATP phosphoribosyltransferase regulatory subunit: GMB29_24030.
(2) 1-(5-Phospho-D-ribosyl)-ATP => Phosphoribosyl-AMP. 1-(5-Phospho-D-ribosyl)-ATP + H2O <=> Phosphoribosyl-AMP + Diphosphate (R04035, EC 3.6.1.31). Catalysed by phosphoribosyl-AMP cyclohydrolase / phosphoribosyl-ATP pyrophosphohydrolase: GMB29_23995.
(3) Phosphoribosyl-AMP => 5-(5-Phospho-D-ribosylaminoformimino)-1-(5-phosphoribosyl)-imidazole-4-carboxamide. Phosphoribosyl-AMP + H2O <=> 5-(5-Phospho-D-ribosylaminoformimino)-1-(5-phosphoribosyl)-imidazole-4-carboxamide (R04037, EC 3.5.4.19). Catalysed by phosphoribosyl-AMP cyclohydrolase / phosphoribosyl-ATP pyrophosphohydrolase: GMB29_23995.
(4) 5-(5-Phospho-D-ribosylaminoformimino)-1-(5-phosphoribosyl)-imidazole-4-carboxamide <=> N-(5'-Phospho-D-1'-ribulosylformimino)-5-amino-1-(5''-phospho-D-ribosyl)-4-imidazolecarboxamide (R04640, EC 5.3.1.16). Catalysed by phosphoribosylformimino-5-aminoimidazole carboxamide ribotide isomerase: hisA (GMB29_24005).
(5) N-(5'-Phospho-D-1'-ribulosylformimino)-5-amino-1-(5''-phospho-D-ribosyl)-4-imidazolecarboxamide => D-erythro-1-(Imidazol-4-yl)glycerol 3-phosphate. N-(5'-Phospho-D-1'-ribulosylformimino)-5-amino-1-(5''-phospho-D-ribosyl)-4-imidazolecarboxamide + L-Glutamine <=> D-erythro-1-(Imidazol-4-yl)glycerol 3-phosphate + 1-(5'-Phosphoribosyl)-5-amino-4-imidazolecarboxamide + L-Glutamate (R04558, EC 4.3.2.10). Catalysed by imidazole glycerol-phosphate synthase subunit HisF: hisF (GMB29_24000); imidazole glycerol-phosphate synthase subunit HisH: hisH (GMB29_24010).
(6) D-erythro-1-(Imidazol-4-yl)glycerol 3-phosphate => 3-(Imidazol-4-yl)-2-oxopropyl phosphate. D-erythro-1-(Imidazol-4-yl)glycerol 3-phosphate <=> 3-(Imidazol-4-yl)-2-oxopropyl phosphate + H2O (R03457, EC 4.2.1.19). Catalysed by imidazoleglycerol-phosphate dehydratase: hisB (GMB29_24015).
(7) 3-(Imidazol-4-yl)-2-oxopropyl phosphate => L-Histidinol phosphate. L-Histidinol phosphate + 2-Oxoglutarate <=> 3-(Imidazol-4-yl)-2-oxopropyl phosphate + L-Glutamate (R03243, EC 2.6.1.9). Catalysed by histidinol-phosphate aminotransferase: GMB29_16515.
(8) L-Histidinol phosphate => L-Histidinol. L-Histidinol phosphate + H2O <=> L-Histidinol + Orthophosphate (R03013, EC 3.1.3.15). Catalysed by histidinol-phosphatase (PHP family): GMB29_02575, hisJ (GMB29_21050), GMB29_21905, GMB29_24750.
(9) L-Histidinol => L-Histidinal. L-Histidinol + NAD+ <=> L-Histidinal + NADH + H+ (R03012, EC 1.1.1.23). Catalysed by histidinol dehydrogenase: hisD (GMB29_24020).
(10) L-Histidinal => L-Histidine. L-Histidinal + H2O + NAD+ <=> L-Histidine + NADH + H+ (R01163, EC 1.1.1.23). Catalysed by histidinol dehydrogenase: hisD.

Shikimate pathway, phosphoenolpyruvate + erythrose-4P => chorismate (module M00022, complete in this genome):
(1) Phosphoenolpyruvate + D-Erythrose 4-phosphate => 2-Dehydro-3-deoxy-D-arabino-heptonate 7-phosphate. Phosphoenolpyruvate + D-Erythrose 4-phosphate + H2O <=> 2-Dehydro-3-deoxy-D-arabino-heptonate 7-phosphate + Orthophosphate (R01826, EC 2.5.1.54). Catalysed by 3-deoxy-7-phosphoheptulonate synthase / chorismate mutase: aroF (GMB29_09755), aroF (GMB29_21115).
(2) 2-Dehydro-3-deoxy-D-arabino-heptonate 7-phosphate => 3-Dehydroquinate. 2-Dehydro-3-deoxy-D-arabino-heptonate 7-phosphate <=> 3-Dehydroquinate + Orthophosphate (R03083, EC 4.2.3.4). Catalysed by 3-dehydroquinate synthase: GMB29_16550.
(3) 3-Dehydroquinate => 3-Dehydroshikimate. 3-Dehydroquinate <=> 3-Dehydroshikimate + H2O (R03084, EC 4.2.1.10). Catalysed by 3-dehydroquinate dehydratase II: aroQ (GMB29_19195).
(4) 3-Dehydroshikimate => Shikimate. Shikimate + NADP+ <=> 3-Dehydroshikimate + NADPH + H+ (R02413, EC 1.1.1.25). Catalysed by shikimate dehydrogenase: GMB29_20045.
(5) Shikimate => Shikimate 3-phosphate. ATP + Shikimate <=> ADP + Shikimate 3-phosphate (R02412, EC 2.7.1.71). Catalysed by shikimate kinase: GMB29_19495.
(6) Shikimate 3-phosphate => 5-O-(1-Carboxyvinyl)-3-phosphoshikimate. Phosphoenolpyruvate + Shikimate 3-phosphate <=> Orthophosphate + 5-O-(1-Carboxyvinyl)-3-phosphoshikimate (R03460, EC 2.5.1.19). Catalysed by 3-phosphoshikimate 1-carboxyvinyltransferase: aroA (GMB29_16505).
(7) 5-O-(1-Carboxyvinyl)-3-phosphoshikimate => Chorismate. 5-O-(1-Carboxyvinyl)-3-phosphoshikimate <=> Chorismate + Orthophosphate (R01714, EC 4.2.3.5). Catalysed by chorismate synthase: aroC (GMB29_16555).

Glycolysis, core module involving three-carbon compounds (module M00002, complete in this genome):
(1) Glycerone phosphate <=> D-Glyceraldehyde 3-phosphate. D-Glyceraldehyde 3-phosphate <=> Glycerone phosphate (R01015, EC 5.3.1.1). Catalysed by triosephosphate isomerase (TIM): GMB29_23880.
(2) D-Glyceraldehyde 3-phosphate <=> 3-Phospho-D-glyceroyl phosphate. D-Glyceraldehyde 3-phosphate + Orthophosphate + NAD+ <=> 3-Phospho-D-glyceroyl phosphate + NADH + H+ (R01061, EC 1.2.1.12, 1.2.1.59). Catalysed by glyceraldehyde 3-phosphate dehydrogenase (phosphorylating): gap (GMB29_23890); glyceraldehyde-3-phosphate dehydrogenase (NAD(P)+) (phosphorylating): GMB29_10690, GMB29_20800. Alternatively: D-Glyceraldehyde 3-phosphate + Orthophosphate + NADP+ <=> 3-Phospho-D-glyceroyl phosphate + NADPH + H+ (R01063, EC 1.2.1.59). Catalysed by glyceraldehyde-3-phosphate dehydrogenase (NAD(P)+) (phosphorylating): GMB29_10690, GMB29_20800.
(3) 3-Phospho-D-glyceroyl phosphate <=> 3-Phospho-D-glycerate. ATP + 3-Phospho-D-glycerate <=> ADP + 3-Phospho-D-glyceroyl phosphate (R01512, EC 2.7.2.3). Catalysed by phosphoglycerate kinase: pgk (GMB29_23885).
(4) 3-Phospho-D-glycerate <=> 2-Phospho-D-glycerate. 2-Phospho-D-glycerate <=> 3-Phospho-D-glycerate (R01518, EC 5.4.2.12). Catalysed by 2,3-bisphosphoglycerate-independent phosphoglycerate mutase: GMB29_23875.
(5) 2-Phospho-D-glycerate <=> Phosphoenolpyruvate. 2-Phospho-D-glycerate <=> Phosphoenolpyruvate + H2O (R00658, EC 4.2.1.11). Catalysed by enolase 1/2/3: GMB29_23870.
(6) Phosphoenolpyruvate => Pyruvate. ATP + Pyruvate <=> ADP + Phosphoenolpyruvate (R00200, EC 2.7.1.40). Catalysed by pyruvate kinase: pyk (GMB29_20880), pyk (GMB29_24175).

Ornithine biosynthesis, glutamate => ornithine (module M00028, complete in this genome):
(1) L-Glutamate => N-Acetyl-L-glutamate. Acetyl-CoA + L-Glutamate <=> CoA + N-Acetyl-L-glutamate (R00259, EC 2.3.1.1). Catalysed by glutamate N-acetyltransferase / amino-acid N-acetyltransferase: argJ (GMB29_04795).
(2) N-Acetyl-L-glutamate => N-Acetyl-L-glutamate 5-phosphate. ATP + N-Acetyl-L-glutamate <=> ADP + N-Acetyl-L-glutamate 5-phosphate (R02649, EC 2.7.2.8). Catalysed by acetylglutamate kinase: argB (GMB29_04800).
(3) N-Acetyl-L-glutamate 5-phosphate => N-Acetyl-L-glutamate 5-semialdehyde. N-Acetyl-L-glutamate 5-semialdehyde + Orthophosphate + NADP+ <=> N-Acetyl-L-glutamate 5-phosphate + NADPH + H+ (R03443, EC 1.2.1.38). Catalysed by N-acetyl-gamma-glutamyl-phosphate reductase: GMB29_04790.
(4) N-Acetyl-L-glutamate 5-semialdehyde => N-Acetylornithine. N-Acetylornithine + 2-Oxoglutarate <=> N-Acetyl-L-glutamate 5-semialdehyde + L-Glutamate (R02283, EC 2.6.1.11). Catalysed by acetylornithine/N-succinyldiaminopimelate aminotransferase: GMB29_04805.
(5) N-Acetylornithine => L-Ornithine. N-Acetylornithine + H2O <=> Acetate + L-Ornithine (R00669, EC 3.5.1.16). Catalysed by acetylornithine deacetylase: GMB29_08250. Alternatively: N-Acetylornithine + L-Glutamate <=> L-Ornithine + N-Acetyl-L-glutamate (R02282, EC 2.3.1.35). Catalysed by glutamate N-acetyltransferase / amino-acid N-acetyltransferase: argJ.

Cysteine biosynthesis, methionine => cysteine (module M00609, complete in this genome):
(1) L-Methionine => S-Adenosyl-L-methionine. Orthophosphate + Diphosphate + S-Adenosyl-L-methionine <=> ATP + L-Methionine + H2O (R00177, EC 2.5.1.6). Catalysed by S-adenosylmethionine synthetase: GMB29_21460.
(2) S-Adenosyl-L-methionine <=> S-Adenosyl-L-homocysteine (R10404, EC 2.1.1.-). Catalysed by putative AdoMet-dependent methyltransferase: GMB29_13380.
(3) S-Adenosyl-L-homocysteine => S-Ribosyl-L-homocysteine. S-Adenosyl-L-homocysteine + H2O <=> S-Ribosyl-L-homocysteine + Adenine (R00194, EC 3.2.2.9). Catalysed by adenosylhomocysteine nucleosidase: mtnN (GMB29_20080).
(4) S-Ribosyl-L-homocysteine => L-Homocysteine. S-Ribosyl-L-homocysteine <=> (S)-4,5-Dihydroxypentane-2,3-dione + L-Homocysteine (R01291, EC 4.4.1.21). Catalysed by S-ribosylhomocysteine lyase: GMB29_21525.
(5) L-Homocysteine => L-Cystathionine. O-Acetyl-L-serine + L-Homocysteine <=> L-Cystathionine + Acetate (R10305, EC 2.5.1.134). Catalysed by cystathionine beta-synthase (O-acetyl-L-serine): GMB29_13385.
(6) L-Cystathionine => L-Cysteine. L-Cystathionine + H2O <=> L-Cysteine + Ammonia + 2-Oxobutanoate (R01001, EC 4.4.1.1). Catalysed by cystathionine gamma-lyase / homocysteine desulfhydrase: GMB29_13390.

Pentose phosphate pathway, non-oxidative phase, fructose-6P => ribose-5P (module M00007, complete in this genome):
(1) D-Fructose 6-phosphate + D-Glyceraldehyde 3-phosphate <=> D-Erythrose 4-phosphate + D-Xylulose 5-phosphate (R01067, EC 2.2.1.1). Catalysed by transketolase: tkt (GMB29_08315), GMB29_08940, GMB29_08945, tkt (GMB29_23455).
(2) D-Erythrose 4-phosphate + D-Fructose 6-phosphate <=> Sedoheptulose 7-phosphate + D-Glyceraldehyde 3-phosphate. Sedoheptulose 7-phosphate + D-Glyceraldehyde 3-phosphate <=> D-Erythrose 4-phosphate + D-Fructose 6-phosphate (R08575, EC 2.2.1.2). Catalysed by transaldolase: fsa (GMB29_08325).
(3) Sedoheptulose 7-phosphate + D-Glyceraldehyde 3-phosphate <=> D-Ribose 5-phosphate + D-Xylulose 5-phosphate (R01641, EC 2.2.1.1). Catalysed by transketolase: tkt, GMB29_08940, GMB29_08945.
(4) D-Xylulose 5-phosphate <=> D-Ribulose 5-phosphate. D-Ribulose 5-phosphate <=> D-Xylulose 5-phosphate (R01529, EC 5.1.3.1). Catalysed by ribulose-phosphate 3-epimerase: rpe (GMB29_06185), GMB29_17625.
(5) D-Ribulose 5-phosphate <=> D-Ribose 5-phosphate. D-Ribose 5-phosphate <=> D-Ribulose 5-phosphate (R01056, EC 5.3.1.6). Catalysed by ribose 5-phosphate isomerase A: rpiA (GMB29_07625), rpiA (GMB29_08305); ribose 5-phosphate isomerase B: rpiB (GMB29_08975), rpiB (GMB29_25625).

Formaldehyde assimilation, ribulose monophosphate pathway (module M00345, complete in this genome):
(1) D-Ribulose 5-phosphate + Formaldehyde <=> D-arabino-Hex-3-ulose 6-phosphate (R05338, EC 4.1.2.43). Catalysed by 3-hexulose-6-phosphate synthase: GMB29_08440.
(2) D-arabino-Hex-3-ulose 6-phosphate <=> D-Fructose 6-phosphate (R05339, EC 5.3.1.27). Catalysed by 6-phospho-3-hexuloisomerase: hxlB (GMB29_08445).
(3) D-Fructose 6-phosphate <=> D-Fructose 1,6-bisphosphate. ATP + D-Fructose 6-phosphate <=> ADP + D-Fructose 1,6-bisphosphate (R00756, EC 2.7.1.11). Catalysed by 6-phosphofructokinase 1: pfkA (GMB29_16990), pfkA (GMB29_20885), GMB29_23460.
(4) D-Fructose 1,6-bisphosphate <=> D-Glyceraldehyde 3-phosphate. D-Fructose 1,6-bisphosphate <=> Glycerone phosphate + D-Glyceraldehyde 3-phosphate (R01068, EC 4.1.2.13). Catalysed by fructose-bisphosphate aldolase, class II: GMB29_06295, GMB29_09590, GMB29_24460, GMB29_25155, GMB29_25160, GMB29_25730.

Serine biosynthesis, glycerate-3P => serine (module M00020, complete in this genome):
(1) 3-Phospho-D-glycerate <=> 3-Phosphonooxypyruvate. 3-Phospho-D-glycerate + NAD+ <=> 3-Phosphonooxypyruvate + NADH + H+ (R01513, EC 1.1.1.95). Catalysed by D-3-phosphoglycerate dehydrogenase / 2-oxoglutarate reductase: GMB29_13560, GMB29_16760, GMB29_21860.
(2) 3-Phosphonooxypyruvate <=> O-Phospho-L-serine. O-Phospho-L-serine + 2-Oxoglutarate <=> 3-Phosphonooxypyruvate + L-Glutamate (R04173, EC 2.6.1.52). Catalysed by phosphoserine aminotransferase: serC (GMB29_04220).
(3) O-Phospho-L-serine => L-Serine. O-Phospho-L-serine + H2O <=> L-Serine + Orthophosphate (R00582, EC 3.1.3.3). Catalysed by phosphoserine phosphatase: GMB29_12870.

Citrate cycle, first carbon oxidation, oxaloacetate => 2-oxoglutarate (module M00010, complete in this genome):
(1) Oxaloacetate + Acetyl-CoA => Citrate. Citrate + CoA <=> Acetyl-CoA + H2O + Oxaloacetate (R00351, EC 2.3.3.1, 2.3.3.5). Catalysed by citrate synthase: citZ (GMB29_20860).
(2) Citrate => Isocitrate. Citrate <=> cis-Aconitate + H2O (R01325, EC 4.2.1.3). Catalysed by aconitate hydratase: acnA (GMB29_13990). Then: Isocitrate <=> cis-Aconitate + H2O (R01900, EC 4.2.1.3). Catalysed by aconitate hydratase: acnA. Alternatively: Citrate <=> Isocitrate (R01324, EC 4.2.1.3). Catalysed by aconitate hydratase: acnA.
(3) Isocitrate => 2-Oxoglutarate. Isocitrate + NADP+ <=> Oxalosuccinate + NADPH + H+ (R01899, EC 1.1.1.42). Catalysed by isocitrate dehydrogenase: GMB29_20855. Then: Oxalosuccinate <=> 2-Oxoglutarate + CO2 (R00268, EC 1.1.1.42). Catalysed by isocitrate dehydrogenase: GMB29_20855. Alternatively: Isocitrate + NADP+ <=> 2-Oxoglutarate + CO2 + NADPH + H+ (R00267, EC 1.1.1.42). Catalysed by isocitrate dehydrogenase: GMB29_20855.

Proline biosynthesis, glutamate => proline (module M00015, complete in this genome):
(1) L-Glutamate => L-Glutamyl 5-phosphate. ATP + L-Glutamate <=> ADP + L-Glutamyl 5-phosphate (R00239, EC 2.7.2.11). Catalysed by glutamate 5-kinase: GMB29_06825, proB (GMB29_15200).
(2) L-Glutamyl 5-phosphate => L-Glutamate 5-semialdehyde. L-Glutamate 5-semialdehyde + Orthophosphate + NADP+ <=> L-Glutamyl 5-phosphate + NADPH + H+ (R03313, EC 1.2.1.41). Catalysed by glutamate-5-semialdehyde dehydrogenase: GMB29_06830.
(3) L-Glutamate 5-semialdehyde => (S)-1-Pyrroline-5-carboxylate. L-Glutamate 5-semialdehyde <=> (S)-1-Pyrroline-5-carboxylate + H2O (R03314). Non-enzymatic.
(4) (S)-1-Pyrroline-5-carboxylate => L-Proline. L-Proline + NADP+ <=> (S)-1-Pyrroline-5-carboxylate + NADPH + H+ (R01251, EC 1.5.1.2). Catalysed by pyrroline-5-carboxylate reductase: proC (GMB29_15205), GMB29_15705, proC (GMB29_18845).

Arginine biosynthesis, ornithine => arginine (module M00844, complete in this genome):
(1) Carbamoyl phosphate + L-Ornithine => L-Citrulline. Carbamoyl phosphate + L-Ornithine <=> Orthophosphate + L-Citrulline (R01398, EC 2.1.3.3). Catalysed by ornithine carbamoyltransferase: argF (GMB29_04820).
(2) L-Citrulline + L-Aspartate => N-(L-Arginino)succinate. ATP + L-Citrulline + L-Aspartate <=> AMP + Diphosphate + N-(L-Arginino)succinate (R01954, EC 6.3.4.5). Catalysed by argininosuccinate synthase: GMB29_20965.
(3) N-(L-Arginino)succinate => L-Arginine + Fumarate. N-(L-Arginino)succinate <=> Fumarate + L-Arginine (R01086, EC 4.3.2.1). Catalysed by argininosuccinate lyase: argH (GMB29_11205), argH (GMB29_20960).

Cysteine biosynthesis, serine => cysteine (module M00021, complete in this genome):
(1) L-Serine => O-Acetyl-L-serine. L-Serine + Acetyl-CoA <=> O-Acetyl-L-serine + CoA (R00586, EC 2.3.1.30). Catalysed by serine O-acetyltransferase: cysE (GMB29_00615).
(2) O-Acetyl-L-serine + Hydrogen sulfide => L-Cysteine. O-Acetyl-L-serine + Hydrogen sulfide <=> L-Cysteine + Acetate (R00897, EC 2.5.1.47). Catalysed by cysteine synthase: cysK (GMB29_00435), cysK (GMB29_21255).

Lysine biosynthesis, succinyl-DAP pathway, aspartate => lysine (module M00016, partly present):
(1) L-Aspartate => 4-Phospho-L-aspartate. Reaction R00480 (GMB29_02175, dapG, GMB29_20635), as in step 1 of module M00525.
(2) 4-Phospho-L-aspartate => L-Aspartate 4-semialdehyde. Reaction R02291 (asd), as in step 2 of module M00525.
(3) L-Aspartate 4-semialdehyde => (2S,4S)-4-Hydroxy-2,3,4,5-tetrahydrodipicolinate. Reaction R10147 (hpaI, dapA), as in step 3 of module M00525.
(4) (2S,4S)-4-Hydroxy-2,3,4,5-tetrahydrodipicolinate => 2,3,4,5-Tetrahydrodipicolinate. Reaction R04198 (GMB29_16450), as in step 4 of module M00525. Alternatively: Reaction R04199 (GMB29_16450), as in step 4 of module M00525.
(5) 2,3,4,5-Tetrahydrodipicolinate => N-Succinyl-2-L-amino-6-oxoheptanedioate. Reaction R04365. No gene is listed for this step.
(6) N-Succinyl-2-L-amino-6-oxoheptanedioate => N-Succinyl-LL-2,6-diaminoheptanedioate. N-Succinyl-LL-2,6-diaminoheptanedioate + 2-Oxoglutarate <=> N-Succinyl-2-L-amino-6-oxoheptanedioate + L-Glutamate (R04475, EC 2.6.1.17). Catalysed by acetylornithine/N-succinyldiaminopimelate aminotransferase: GMB29_04805.
(7) N-Succinyl-LL-2,6-diaminoheptanedioate => LL-2,6-Diaminoheptanedioate. N-Succinyl-LL-2,6-diaminoheptanedioate + H2O <=> Succinate + LL-2,6-Diaminoheptanedioate (R02734, EC 3.5.1.18). Catalysed by succinyl-diaminopimelate desuccinylase: pepV (GMB29_21265).
(8) LL-2,6-Diaminoheptanedioate => meso-2,6-Diaminoheptanedioate. Reaction R02735 (GMB29_22980), as in step 8 of module M00525.
(9) meso-2,6-Diaminoheptanedioate => L-Lysine. Reaction R00451 (lysA), as in step 9 of module M00525.

Phenylalanine biosynthesis, chorismate => phenylpyruvate => phenylalanine (module M00024, partly present):
(1) Chorismate <=> Prephenate (R01715, EC 5.4.99.5). Catalysed by chorismate mutase: aroH (GMB29_16545); chorismate mutase: GMB29_20350; 3-deoxy-7-phosphoheptulonate synthase / chorismate mutase: aroF.
(2) Prephenate => Phenylpyruvate. Prephenate <=> Phenylpyruvate + H2O + CO2 (R01373, EC 4.2.1.51). Catalysed by prephenate dehydratase: GMB29_07460, pheA (GMB29_20345).
(3) Phenylpyruvate => L-Phenylalanine. L-Phenylalanine + 2-Oxoglutarate <=> Phenylpyruvate + L-Glutamate (R00694, EC 2.6.1.9). Catalysed by histidinol-phosphate aminotransferase: GMB29_16515.

Tyrosine biosynthesis, chorismate => HPP => tyrosine (module M00025, partly present):
(1) Chorismate => Prephenate. Reaction R01715 (aroH, GMB29_20350, aroF), as in step 1 of module M00024.
(2) Prephenate => 3-(4-Hydroxyphenyl)pyruvate. Prephenate + NAD+ <=> 3-(4-Hydroxyphenyl)pyruvate + CO2 + NADH + H+ (R01728, EC 1.3.1.12). Catalysed by prephenate dehydrogenase: GMB29_16510.
(3) 3-(4-Hydroxyphenyl)pyruvate => L-Tyrosine. L-Tyrosine + 2-Oxoglutarate <=> 3-(4-Hydroxyphenyl)pyruvate + L-Glutamate (R00734, EC 2.6.1.9). Catalysed by histidinol-phosphate aminotransferase: GMB29_16515.

Isoleucine biosynthesis, pyruvate => 2-oxobutanoate (module M00535, partly present):
(1) Pyruvate => (R)-2-Methylmalate. Reaction R07399. No gene is listed for this step.
(2) (R)-2-Methylmalate => 2-Methylmaleate. (R)-2-Methylmalate <=> 2-Methylmaleate + H2O (R03896, EC 4.2.1.35). Catalysed by 3-isopropylmalate/(R)-2-methylmalate dehydratase large subunit: leuC (GMB29_20545); 3-isopropylmalate/(R)-2-methylmalate dehydratase small subunit: leuD (GMB29_20540).
(3) 2-Methylmaleate => D-erythro-3-Methylmalate. 2-Methylmaleate + H2O <=> D-erythro-3-Methylmalate (R03898, EC 4.2.1.35). Catalysed by 3-isopropylmalate/(R)-2-methylmalate dehydratase large subunit: leuC; 3-isopropylmalate/(R)-2-methylmalate dehydratase small subunit: leuD.
(4) D-erythro-3-Methylmalate => 2-Oxobutanoate. 2-Oxobutanoate + CO2 + NADH + H+ <=> D-erythro-3-Methylmalate + NAD+ (R00994, EC 1.1.1.85). Catalysed by 3-isopropylmalate dehydrogenase: GMB29_11700, leuB (GMB29_20550).

Further reactions:
- N-Acetyl-L-citrulline => L-Citrulline. N-Acetyl-L-citrulline + H2O <=> Acetate + L-Citrulline (R09107, EC 3.5.1.16). Catalysed by acetylornithine deacetylase: GMB29_08250.
- 2,3,4,5-Tetrahydrodipicolinate => LL-2,6-Diaminoheptanedioate. LL-2,6-Diaminoheptanedioate + 2-Oxoglutarate <=> 2,3,4,5-Tetrahydrodipicolinate + L-Glutamate + H2O (R07613, EC 2.6.1.83). Catalysed by LL-diaminopimelate aminotransferase: GMB29_12810.
- L-Threonine => 2-Oxobutanoate. L-Threonine <=> 2-Oxobutanoate + Ammonia (R00996, EC 4.3.1.19). Catalysed by threonine dehydratase: ilvA (GMB29_16005), eutB (GMB29_22100).
- Chorismate => Anthranilate. Chorismate + Ammonia <=> Anthranilate + Pyruvate + H2O (R00985, EC 4.1.3.27). Catalysed by anthranilate synthase component I: GMB29_16540.
- Chorismate => Anthranilate. Chorismate + L-Glutamine <=> Anthranilate + Pyruvate + L-Glutamate (R00986, EC 4.1.3.27). Catalysed by anthranilate synthase component I: GMB29_16540.
- Anthranilate => N-(5-Phospho-D-ribosyl)anthranilate. N-(5-Phospho-D-ribosyl)anthranilate + Diphosphate <=> Anthranilate + 5-Phospho-alpha-D-ribose 1-diphosphate (R01073, EC 2.4.2.18). Catalysed by anthranilate phosphoribosyltransferase: trpD (GMB29_16535).
- 1-(2-Carboxyphenylamino)-1-deoxy-D-ribulose 5-phosphate => Indoleglycerol phosphate. 1-(2-Carboxyphenylamino)-1-deoxy-D-ribulose 5-phosphate <=> Indoleglycerol phosphate + CO2 + H2O (R03508, EC 4.1.1.48). Catalysed by indole-3-glycerol phosphate synthase: trpC (GMB29_16530).
- Indoleglycerol phosphate => L-Tryptophan. L-Serine + Indoleglycerol phosphate <=> L-Tryptophan + D-Glyceraldehyde 3-phosphate + H2O (R02722, EC 4.2.1.20). Catalysed by tryptophan synthase alpha chain: GMB29_16520; tryptophan synthase beta chain: trpB (GMB29_16525).
- L-Arginine => L-Ornithine + Urea. L-Arginine + H2O <=> L-Ornithine + Urea (R00551, EC 3.5.3.1). Catalysed by arginase: rocF (GMB29_11215), rocF (GMB29_15380).
- O-Phospho-L-homoserine => L-Threonine. O-Phospho-L-homoserine + H2O <=> L-Threonine + Orthophosphate (R01466, EC 4.2.3.1). Catalysed by threonine synthase: GMB29_23010.
- L-Arogenate => L-Phenylalanine. L-Arogenate <=> L-Phenylalanine + H2O + CO2 (R00691, EC 4.2.1.51). Catalysed by prephenate dehydratase: GMB29_07460, pheA.
- D-Ribose 5-phosphate => 5-Phospho-alpha-D-ribose 1-diphosphate. ATP + D-Ribose 5-phosphate <=> AMP + 5-Phospho-alpha-D-ribose 1-diphosphate (R01049, EC 2.7.6.1). Catalysed by ribose-phosphate pyrophosphokinase: GMB29_00315.
- Pyruvate => Oxaloacetate. ATP + Pyruvate + HCO3- <=> ADP + Orthophosphate + Oxaloacetate (R00344, EC 6.4.1.1). Catalysed by pyruvate carboxylase: pyc (GMB29_18130).
- 3-Methyl-2-oxobutanoic acid => alpha-Isopropylmalate. alpha-Isopropylmalate + CoA <=> Acetyl-CoA + 3-Methyl-2-oxobutanoic acid + H2O (R01213, EC 2.3.3.13). Catalysed by 2-isopropylmalate synthase: GMB29_12875, GMB29_20555.
- alpha-Isopropylmalate => (2R,3S)-3-Isopropylmalate. (2R,3S)-3-Isopropylmalate <=> alpha-Isopropylmalate (R10170, EC 4.2.1.33). Catalysed by 3-isopropylmalate/(R)-2-methylmalate dehydratase large subunit: leuC; 3-isopropylmalate/(R)-2-methylmalate dehydratase small subunit: leuD.
- (2R,3S)-3-Isopropylmalate => 4-Methyl-2-oxopentanoate. (2R,3S)-3-Isopropylmalate + NAD+ <=> 4-Methyl-2-oxopentanoate + CO2 + NADH + H+ (R10052, EC 1.1.1.85). Catalysed by 3-isopropylmalate dehydrogenase: GMB29_11700, leuB.
- L-Aspartate => L-Asparagine. ATP + L-Aspartate + L-Glutamine + H2O <=> AMP + Diphosphate + L-Asparagine + L-Glutamate (R00578, EC 6.3.5.4). Catalysed by asparagine synthase (glutamine-hydrolysing): asnB (GMB29_04660), GMB29_19345.
- L-Glutamate => L-Glutamine. ATP + L-Glutamate + Ammonia <=> ADP + Orthophosphate + L-Glutamine (R00253, EC 6.3.1.2). Catalysed by glutamine synthetase: glnA (GMB29_14015), glnA (GMB29_14355).
- L-Glutamine => L-Glutamate. 2 L-Glutamate + NADP+ <=> L-Glutamine + 2-Oxoglutarate + NADPH + H+ (R00114, EC 1.4.1.13). Catalysed by glutamate synthase (NADPH) large chain: gltB (GMB29_12730); glutamate synthase (NADPH) small chain: gltD (GMB29_09960), gltD (GMB29_12735).
- Glycine <=> L-Serine. 5,10-Methylenetetrahydrofolate + Glycine + H2O <=> Tetrahydrofolate + L-Serine (R00945, EC 2.1.2.1). Catalysed by glycine hydroxymethyltransferase: GMB29_06040, GMB29_25615.
- L-Serine => Pyruvate. L-Serine <=> Pyruvate + Ammonia (R00220, EC 4.3.1.17, 4.3.1.19). Catalysed by L-serine dehydratase: GMB29_06045, sdaAA (GMB29_06050), sdaAA (GMB29_15450), sdaAB (GMB29_15455); threonine dehydratase: ilvA, eutB.
- (S)-1-Pyrroline-5-carboxylate => L-Proline. L-Proline + NAD+ <=> (S)-1-Pyrroline-5-carboxylate + NADH + H+ (R01248, EC 1.5.1.2). Catalysed by pyrroline-5-carboxylate reductase: proC, GMB29_15705.
- O-Phospho-L-serine => L-Cysteine. O-Phospho-L-serine + Hydrogen sulfide <=> L-Cysteine + Orthophosphate (R07274, EC 2.5.1.47). Catalysed by cysteine synthase: cysK.
- L-Histidinol => L-Histidine. L-Histidinol + 2 NAD+ + H2O <=> L-Histidine + 2 NADH + 2 H+ (R01158, EC 1.1.1.23). Catalysed by histidinol dehydrogenase: hisD.
- L-Leucine <=> 4-Methyl-2-oxopentanoate. L-Leucine + 2-Oxoglutarate <=> 4-Methyl-2-oxopentanoate + L-Glutamate (R01090, EC 2.6.1.42). Catalysed by branched-chain amino acid aminotransferase: GMB29_12815.

Modules complete in this genome:
- Lysine biosynthesis, DAP aminotransferase pathway, aspartate => lysine (M00527)
- Valine/isoleucine biosynthesis, pyruvate => valine / 2-oxobutanoate => isoleucine (M00019)
- Serine biosynthesis, glycerate-3P => serine (M00020)
- Cysteine biosynthesis, serine => cysteine (M00021)
- Shikimate pathway, phosphoenolpyruvate + erythrose-4P => chorismate (M00022)
- Histidine biosynthesis, PRPP => histidine (M00026)
- Ornithine biosynthesis, glutamate => ornithine (M00028)
- Formaldehyde assimilation, ribulose monophosphate pathway (M00345)
- Citrate cycle, first carbon oxidation, oxaloacetate => 2-oxoglutarate (M00010)
- Glycolysis, core module involving three-carbon compounds (M00002)
- PRPP biosynthesis, ribose-5P => PRPP (M00005)
- Lysine biosynthesis, acetyl-DAP pathway, aspartate => lysine (M00525)
- Pentose phosphate pathway, non-oxidative phase, fructose-6P => ribose-5P (M00007)
- Proline biosynthesis, glutamate => proline (M00015)
- Methionine biosynthesis, aspartate => homoserine => methionine (M00017)
- Threonine biosynthesis, aspartate => homoserine => threonine (M00018)
- Isoleucine biosynthesis, threonine => 2-oxobutanoate => isoleucine (M00570)
- Pentose phosphate pathway, archaea, fructose-6P => ribose-5P (M00580)
- Leucine biosynthesis, 2-oxoisovalerate => 2-oxoisocaproate (M00432)
- Cysteine biosynthesis, methionine => cysteine (M00609)
- Arginine biosynthesis, ornithine => arginine (M00844)
